modelGb1_bin16 (Angione-Lab/XTREAM-WP2-metabolic-modelling): Transport, Inner Membrane
Organism: an organism or community that the file does not name
13 reactions and 1 gene.
The model file names no subsystems; reactions are grouped by the subsystem or pathway that their identifiers have in BiGG, VMH, KEGG or MetaCyc, so a group may be only a fragment of its pathway.

1. CO2 transporter via diffusion (periplasm)
   CO2 [periplasm] ⇌ CO2 [cytosol]
   Genes: none (spontaneous)
   MetaNetX MNXR96810

2. Cyanate transport via proton symport  periplasm
   Hydrogen cyanide [periplasm] + H+ [periplasm] → Hydrogen cyanide [cytosol] + H+ [cytosol]

3. D-alanine transport in via proton symport (periplasm)
   D-Alanine [periplasm] + H+ [periplasm] → D-Alanine [cytosol] + H+ [cytosol]
   Rhea 28903, 28904; MetaNetX MNXR97135

4. Glutarate reversible transport via symport  periplasm
   Glutarate [periplasm] + H+ [periplasm] → Glutarate [cytosol] + H+ [cytosol]

5. L-glutamate transport via proton symport, reversible (periplasm)
   L-Glutamate [periplasm] + H+ [periplasm] → L-Glutamate [cytosol] + H+ [cytosol]
   MetaNetX MNXR100300

6. H2O transport via diffusion (periplasm)
   H2O [periplasm] ⇌ H2O [cytosol]
   Genes: none (spontaneous)
   Rhea 29667, 29668; MetaNetX MNXR98641

7. L-histidine transport via ABC system (periplasm), EC 3.6.3.21
   ATP [cytosol] + H2O [cytosol] + L-Histidine [periplasm] → ADP [cytosol] + H+ [cytosol] + L-Histidine [cytosol] + Phosphate [cytosol]
   Rhea 29891, 29892; MetaNetX MNXR100644

8. Inorganic diphosphatase (one proton translocation) (periplasm), EC 3.6.1.1
   H2O [cytosol] + Diphosphate [cytosol] → H+ [periplasm] + 2 Phosphate [cytosol]
   Genes: NODE_1099_length_18848_cov_16_743734
   Rhea 24576, 24577; KEGG R00004; MetaNetX MNXR100808

9. Pyridoxamine import
   Pyridoxamine [periplasm] → Pyridoxamine [cytosol]
   Rhea 28466, 28467; MetaNetX MNXR103358

10. Thiocyanate transport via diffusion  periplasm to periplasm
   Thiocyanate [periplasm] ⇌ Thiocyanate [cytosol]
   Genes: none (spontaneous)

11. Thymine transport out via proton antiport (periplasm)
   H+ [periplasm] + Thymine [cytosol] → H+ [cytosol] + Thymine [periplasm]
   MetaNetX MNXR104854

12. Glutathione export via ABC system (cytoplasm to periplasm)
   ATP [cytosol] + Reduced glutathione [cytosol] + H2O [cytosol] → ADP [cytosol] + Reduced glutathione [periplasm] + H+ [cytosol] + Phosphate [cytosol]
   Rhea 29787, 29788; MetaNetX MNXR100447

13. Reduced glutathione via ABC system (periplasm)
   ATP [cytosol] + Reduced glutathione [periplasm] + H2O [cytosol] → ADP [cytosol] + Reduced glutathione [cytosol] + H+ [cytosol] + Phosphate [cytosol]
   Rhea 29787, 29788; MetaNetX MNXR100448